One subsystem of 59505.5 (emmamglass/ProbioticsAndWomensHealth), a genome-scale metabolic model of Actinotignum schaalii: 3 reactions and 4 genes.
The model file names no subsystems; reactions are grouped by the subsystem or pathway that their identifiers have in BiGG, VMH, KEGG or MetaCyc, so a group may be only a fragment of its pathway.
The model names genes by KEGG entries, such as asg:FB03_03950. These are probably homologs, not this organism's own genes.

reaction | equation | compartment | EC | gene rule | PMID
2-phenyl-1,3-propanediol monocarbamate:NAD+ oxidoreductase | 2-Phenyl-1,3-propanediol monocarbamate + NAD <-> 3-Carbamoyl-2-phenylpropionaldehyde + NADH + H+ | cytosol | 1.1.1.1 | asg:FB03_03950 or asg:FB03_02890 or asg:FB03_08365 or std:SPPN_10495 | -
4-hydroxy-5-phenyltetrahydro-1,3-oxazin-2-one:NAD+ oxidoreductase | 4-Hydroxy-5-phenyltetrahydro-1,3-oxazin-2-one + NAD -> 5-Phenyl-1,3-oxazinane-2,4-dione + NADH + H+ | cytosol | 1.1.1.1 | asg:FB03_03950 or asg:FB03_02890 or asg:FB03_08365 or std:SPPN_10495 | -
alcophosphamide:NAD+ oxidoreductase | Aldophosphamide + NADH + H+ <-> Alcophosphamide + NAD | cytosol | 1.1.1.1 | asg:FB03_03950 or asg:FB03_02890 or asg:FB03_08365 or std:SPPN_10495 | -

Genes: asg:FB03_03950, asg:FB03_02890, asg:FB03_08365, std:SPPN_10495

Subsystem: Drug metabolism - cytochrome P450